Fatty acid biosynthesis in 'Nostoc azollae' 0708
Subsystem of "'Nostoc azollae' 0708" (bernardnguyen/RetSynth), a genome-scale metabolic model of 'Nostoc azollae' 0708. It holds 23 reactions and 10 genes.
The model file names no subsystems; reactions are grouped by the subsystem or pathway that their identifiers have in BiGG, VMH, KEGG or MetaCyc, so a group may be only a fragment of its pathway.

1. Dodecanoyl-[acyl-carrier protein]:malonyl-CoA C-acyltransferase(decarboxylating, oxoacyl- and enoyl-reducing), EC 1.3.1.9, 2.3.1.86
   NADH + 2 H+ + (2E)-Dodecenoyl-[acp] -> NAD + Dodecanoyl-ACP  (cytosol)
   Genes: 551115_._6_._peg_._1442

2. dodecanoyl-[acyl-carrier-protein]:malonyl-[acyl-carrier-protein] C-acyltransferase (decarboxylating), EC 2.3.1.179, 2.3.1.180, 2.3.1.41
   Dodecanoyl-ACP + Malonyl-acyl-carrierprotein- -> CO2 + 3-oxotetradecanoyl-acp + ACP  (cytosol)
   Genes: ((551115_._6_._peg_._1431 or 551115_._6_._peg_._2197) and 551115_._6_._peg_._2657) or 551115_._6_._peg_._6281

3. [Acyl-carrier-protein] acetyltransferase
   CoA + H+ + hexadecanoyl-acp <-> Palmitoyl-CoA + ACP  (cytosol)
   Genes: 551115_._6_._peg_._2656

4. Malonyl-CoA:[acyl-carrier-protein] S-malonyltransferase, EC 2.3.1.39, 2.3.1.85, 2.3.1.86
   H+ + Malonyl-CoA + ACP <-> CoA + Malonyl-acyl-carrierprotein-  (cytosol)
   Genes: 551115_._6_._peg_._2656

5. butyryl-[acyl-carrier protein]:malonyl-[acyl-carrier-protein] C-acyltransferase (decarboxylating), EC 2.3.1.179, 2.3.1.180, 2.3.1.41
   Butyryl-ACP + Malonyl-acyl-carrierprotein- -> CO2 + 3-Oxohexanoyl-[acp] + ACP  (cytosol)
   Genes: ((551115_._6_._peg_._1431 or 551115_._6_._peg_._2197) and 551115_._6_._peg_._2657) or 551115_._6_._peg_._6281

6. fatty-acyl-ACP hydrolase, EC 3.1.2.-, 3.1.2.14
   H2O + Octanoyl-ACP <-> H+ + octanoate + ACP  (cytosol)
   Genes: 551115_._6_._peg_._6074

7. acetyl-CoA:[acyl-carrier-protein] S-acetyltransferase, EC 2.3.1.179, 2.3.1.180, 2.3.1.38
   Acetyl-CoA + ACP <-> CoA + Acetyl-ACP  (cytosol)
   Genes: (551115_._6_._peg_._1431 or 551115_._6_._peg_._2197) and 551115_._6_._peg_._2657

8. Acyl-[acyl-carrier-protein]:malonyl-[acyl-carrier-protein] C-acyltransferase (decarboxylating), EC 2.3.1.179, 2.3.1.180, 2.3.1.41
   Malonyl-acyl-carrierprotein- + Acetyl-ACP -> CO2 + Acetoacetyl-ACP + ACP  (cytosol)
   Genes: ((551115_._6_._peg_._1431 or 551115_._6_._peg_._2197) and 551115_._6_._peg_._2657) or 551115_._6_._peg_._6281

9. fatty-acyl-ACP hydrolase, EC 3.1.2.-, 3.1.2.14
   H2O + Decanoyl-ACP <-> H+ + Decanoate + ACP  (cytosol)
   Genes: 551115_._6_._peg_._6074

10. hexanoyl-[acyl-carrier protein]:malonyl-[acyl-carrier-protein] C-acyltransferase (decarboxylating), EC 2.3.1.179, 2.3.1.180, 2.3.1.41
   H+ + Hexanoyl-ACP + Malonyl-acyl-carrierprotein- -> CO2 + 3-oxooctanoyl-acp + ACP  (cytosol)
   Genes: ((551115_._6_._peg_._1431 or 551115_._6_._peg_._2197) and 551115_._6_._peg_._2657) or 551115_._6_._peg_._6281

11. Decanoyl-[acyl-carrier protein]:malonyl-[acyl-carrier-protein] C-acyltransferase (decarboxylating), EC 2.3.1.179, 2.3.1.180, 2.3.1.41
   Decanoyl-ACP + Malonyl-acyl-carrierprotein- -> CO2 + 3-oxododecanoyl-acp + ACP  (cytosol)
   Genes: ((551115_._6_._peg_._1431 or 551115_._6_._peg_._2197) and 551115_._6_._peg_._2657) or 551115_._6_._peg_._6281

12. Tetradecanoyl-[acyl-carrier protein]:malonyl-[acyl-carrier-protein] C-acyltransferase (decarboxylating), EC 2.3.1.179, 2.3.1.180, 2.3.1.41
   Myristoyl-ACP + Malonyl-acyl-carrierprotein- -> CO2 + 3-oxohexadecanoyl-acp + ACP  (cytosol)
   Genes: ((551115_._6_._peg_._1431 or 551115_._6_._peg_._2197) and 551115_._6_._peg_._2657) or 551115_._6_._peg_._6281

13. Octanoyl-[acyl-carrier protein]:malonyl-[acyl-carrier-protein] C-acyltransferase (decarboxylating), EC 2.3.1.179, 2.3.1.180, 2.3.1.41
   Octanoyl-ACP + Malonyl-acyl-carrierprotein- -> CO2 + 3-oxodecanoyl-acp + ACP  (cytosol)
   Genes: ((551115_._6_._peg_._1431 or 551115_._6_._peg_._2197) and 551115_._6_._peg_._2657) or 551115_._6_._peg_._6281

14. Decanoyl-[acyl-carrier protein]:malonyl-CoA C-acyltransferase(decarboxylating, oxoacyl- and enoyl-reducing), EC 1.3.1.9, 2.3.1.86
   NADH + 2 H+ + (2E)-Decenoyl-[acp] -> NAD + Decanoyl-ACP  (cytosol)
   Genes: 551115_._6_._peg_._1442

15. Butyryl-[acyl-carrier protein]:malonyl-CoA C-acyltransferase(decarboxylating, oxoacyl- and enoyl-reducing), EC 1.3.1.9, 2.3.1.86
   NADH + 2 H+ + But-2-enoyl-[acyl-carrier protein] -> NAD + Butyryl-ACP  (cytosol)
   Genes: 551115_._6_._peg_._1442

16. rxn07579, EC 1.3.1.-, 1.3.1.9
   NADH + H+ + (2E)-Octadecenoyl-[acp] <-> NAD + Stearoyl-[acyl-carrier protein]  (cytosol)
   Genes: 551115_._6_._peg_._1442

17. Octanoyl-[acyl-carrier protein]:malonyl-CoA C-acyltransferase(decarboxylating, oxoacyl- and enoyl-reducing), EC 1.3.1.9, 2.3.1.86
   NADH + H+ + (2E)-Octenoyl-[acp] -> NAD + Octanoyl-ACP  (cytosol)
   Genes: 551115_._6_._peg_._1442

18. Palmitate:CoA ligase (AMP-forming), EC 6.2.1.3
   ATP + CoA + Palmitate -> PPi + AMP + H+ + Palmitoyl-CoA  (cytosol)
   Genes: 551115_._6_._peg_._1961 or 551115_._6_._peg_._5860

19. Acetyl-CoA:carbon-dioxide ligase (ADP-forming), EC 6.4.1.2
   ATP + Acetyl-CoA + H2CO3 <-> ADP + Phosphate + H+ + Malonyl-CoA  (cytosol)
   Genes: 551115_._6_._peg_._1360

20. Hexadecanoyl-[acyl-carrier protein]:malonyl-CoA C-acyltransferase(decarboxylating, oxoacyl- and enoyl-reducing), EC 1.3.1.9, 2.3.1.86
   NADH + H+ + (2E)-Hexadecenoyl-[acp] -> NAD + hexadecanoyl-acp  (cytosol)
   Genes: 551115_._6_._peg_._1442

21. Tetradecanoyl-[acyl-carrier protein]:malonyl-CoA C-acyltransferase(decarboxylating, oxoacyl- and enoyl-reducing), EC 1.3.1.9, 2.3.1.86
   NAD + Myristoyl-ACP <-> NADH + 2 H+ + (2E)-Tetradecenoyl-[acp]  (cytosol)
   Genes: 551115_._6_._peg_._1442

22. (3R)-3-Hydroxypalmitoyl-[acyl-carrier-protein] hydro-lyase, EC 2.3.1.85, 2.3.1.86, 4.2.1.59
   H2O + (2E)-Tetradecenoyl-[acp] -> HMA  (cytosol)

23. Hexanoyl-[acyl-carrier protein]:malonyl-CoA C-acyltransferase(decarboxylating, oxoacyl- and enoyl-reducing), EC 1.3.1.9, 2.3.1.86
   NADH + H+ + (2E)-Hexenoyl-[acp] -> NAD + Hexanoyl-ACP  (cytosol)
   Genes: 551115_._6_._peg_._1442